Pathway: Fatty acid metabolism - Corticium candelabrum
KEGG pathway cclm01212
Organism: Corticium candelabrum (Eukaryotes > Animals > other Metazoa > Poriferans)
Projected from a reference pathway through KEGG orthologs, so not all of it need apply to this organism.
Only part of this genome's gene assignments is listed here.
Class: Pathway map

## beta-Oxidation (module M00087, complete in this genome)
Step 1: Palmitoyl-CoA => trans-Hexadec-2-enoyl-CoA. Palmitoyl-CoA + FAD <=> trans-Hexadec-2-enoyl-CoA + FADH2 (R01279, EC 1.3.8.7, 1.3.8.9). Catalysed by acyl-CoA dehydrogenase: 134190609; very long chain acyl-CoA dehydrogenase: 134196270.
Step 2: trans-Hexadec-2-enoyl-CoA <=> (S)-3-Hydroxyhexadecanoyl-CoA. (S)-3-Hydroxyhexadecanoyl-CoA <=> trans-Hexadec-2-enoyl-CoA + H2O (R04738, EC 4.2.1.17). Catalysed by enoyl-CoA hydratase: 134184935; enoyl-CoA hydratase / long-chain 3-hydroxyacyl-CoA dehydrogenase: 134183113.
Step 3: (S)-3-Hydroxyhexadecanoyl-CoA <=> 3-Oxopalmitoyl-CoA. (S)-3-Hydroxyhexadecanoyl-CoA + NAD+ <=> 3-Oxopalmitoyl-CoA + NADH + H+ (R04737, EC 1.1.1.211, 1.1.1.35). Catalysed by 3-hydroxyacyl-CoA dehydrogenase: 134195373; enoyl-CoA hydratase / long-chain 3-hydroxyacyl-CoA dehydrogenase: 134183113.
Step 4: 3-Oxopalmitoyl-CoA <=> Tetradecanoyl-CoA + Acetyl-CoA. Tetradecanoyl-CoA + Acetyl-CoA <=> CoA + 3-Oxopalmitoyl-CoA (R03991, EC 2.3.1.16). Catalysed by acetyl-CoA acyltransferase 2: 134181031.
Step 5: Tetradecanoyl-CoA => trans-Tetradec-2-enoyl-CoA. Tetradecanoyl-CoA + FAD <=> trans-Tetradec-2-enoyl-CoA + FADH2 (R03990, EC 1.3.8.7, 1.3.8.9). Catalysed by acyl-CoA dehydrogenase: 134190609; very long chain acyl-CoA dehydrogenase: 134196270.
Step 6: trans-Tetradec-2-enoyl-CoA <=> (S)-3-Hydroxytetradecanoyl-CoA. (S)-3-Hydroxytetradecanoyl-CoA <=> trans-Tetradec-2-enoyl-CoA + H2O (R04740, EC 4.2.1.17). Catalysed by enoyl-CoA hydratase: 134184935; enoyl-CoA hydratase / long-chain 3-hydroxyacyl-CoA dehydrogenase: 134183113.
Step 7: (S)-3-Hydroxytetradecanoyl-CoA <=> 3-Oxotetradecanoyl-CoA. (S)-3-Hydroxytetradecanoyl-CoA + NAD+ <=> 3-Oxotetradecanoyl-CoA + NADH (R04739, EC 1.1.1.211, 1.1.1.35). Catalysed by 3-hydroxyacyl-CoA dehydrogenase: 134195373; enoyl-CoA hydratase / long-chain 3-hydroxyacyl-CoA dehydrogenase: 134183113.
Step 8: 3-Oxotetradecanoyl-CoA <=> Lauroyl-CoA + Acetyl-CoA. Lauroyl-CoA + Acetyl-CoA <=> CoA + 3-Oxotetradecanoyl-CoA (R03858, EC 2.3.1.16). Catalysed by acetyl-CoA acyltransferase 2: 134181031.
Step 9: Lauroyl-CoA => 2-trans-Dodecenoyl-CoA. Lauroyl-CoA + FAD <=> 2-trans-Dodecenoyl-CoA + FADH2 (R03857, EC 1.3.8.7). Catalysed by acyl-CoA dehydrogenase: 134190609.
Step 10: 2-trans-Dodecenoyl-CoA <=> (S)-3-Hydroxydodecanoyl-CoA. (S)-3-Hydroxydodecanoyl-CoA <=> 2-trans-Dodecenoyl-CoA + H2O (R04170, EC 4.2.1.17). Catalysed by enoyl-CoA hydratase: 134184935; enoyl-CoA hydratase / long-chain 3-hydroxyacyl-CoA dehydrogenase: 134183113.
Step 11: (S)-3-Hydroxydodecanoyl-CoA <=> 3-Oxododecanoyl-CoA. (S)-3-Hydroxydodecanoyl-CoA + NAD+ <=> 3-Oxododecanoyl-CoA + NADH + H+ (R04741, EC 1.1.1.211, 1.1.1.35). Catalysed by 3-hydroxyacyl-CoA dehydrogenase: 134195373; enoyl-CoA hydratase / long-chain 3-hydroxyacyl-CoA dehydrogenase: 134183113.
Step 12: 3-Oxododecanoyl-CoA <=> Decanoyl-CoA + Acetyl-CoA. Decanoyl-CoA + Acetyl-CoA <=> CoA + 3-Oxododecanoyl-CoA (R04742, EC 2.3.1.16). Catalysed by acetyl-CoA acyltransferase 2: 134181031.
Step 13: Decanoyl-CoA => trans-Dec-2-enoyl-CoA. Decanoyl-CoA + FAD <=> trans-Dec-2-enoyl-CoA + FADH2 (R04754, EC 1.3.8.7). Catalysed by acyl-CoA dehydrogenase: 134190609.
Step 14: trans-Dec-2-enoyl-CoA <=> (S)-Hydroxydecanoyl-CoA. (S)-Hydroxydecanoyl-CoA <=> trans-Dec-2-enoyl-CoA + H2O (R04744, EC 4.2.1.17). Catalysed by enoyl-CoA hydratase: 134184935; enoyl-CoA hydratase / long-chain 3-hydroxyacyl-CoA dehydrogenase: 134183113.
Step 15: (S)-Hydroxydecanoyl-CoA <=> 3-Oxodecanoyl-CoA. (S)-Hydroxydecanoyl-CoA + NAD+ <=> 3-Oxodecanoyl-CoA + NADH + H+ (R04743, EC 1.1.1.211, 1.1.1.35). Catalysed by 3-hydroxyacyl-CoA dehydrogenase: 134195373; enoyl-CoA hydratase / long-chain 3-hydroxyacyl-CoA dehydrogenase: 134183113.
Step 16: 3-Oxodecanoyl-CoA <=> Octanoyl-CoA + Acetyl-CoA. Octanoyl-CoA + Acetyl-CoA <=> CoA + 3-Oxodecanoyl-CoA (R03778, EC 2.3.1.16). Catalysed by acetyl-CoA acyltransferase 2: 134181031.
Step 17: Octanoyl-CoA => trans-Oct-2-enoyl-CoA. Octanoyl-CoA + FAD <=> trans-Oct-2-enoyl-CoA + FADH2 (R03777, EC 1.3.8.7). Catalysed by acyl-CoA dehydrogenase: 134190609.
Step 18: trans-Oct-2-enoyl-CoA <=> (S)-3-Hydroxyoctanoyl-CoA. (S)-3-Hydroxyoctanoyl-CoA <=> trans-Oct-2-enoyl-CoA + H2O (R04746, EC 4.2.1.17). Catalysed by enoyl-CoA hydratase: 134184935; enoyl-CoA hydratase / long-chain 3-hydroxyacyl-CoA dehydrogenase: 134183113.
Step 19: (S)-3-Hydroxyoctanoyl-CoA <=> 3-Oxooctanoyl-CoA. (S)-3-Hydroxyoctanoyl-CoA + NAD+ <=> 3-Oxooctanoyl-CoA + NADH + H+ (R04745, EC 1.1.1.211, 1.1.1.35). Catalysed by 3-hydroxyacyl-CoA dehydrogenase: 134195373; enoyl-CoA hydratase / long-chain 3-hydroxyacyl-CoA dehydrogenase: 134183113.
Step 20: 3-Oxooctanoyl-CoA <=> Hexanoyl-CoA + Acetyl-CoA. Hexanoyl-CoA + Acetyl-CoA <=> CoA + 3-Oxooctanoyl-CoA (R04747, EC 2.3.1.16). Catalysed by acetyl-CoA acyltransferase 2: 134181031.
Step 21: Hexanoyl-CoA => trans-Hex-2-enoyl-CoA. Hexanoyl-CoA + FAD <=> trans-Hex-2-enoyl-CoA + FADH2 (R04751, EC 1.3.8.1, 1.3.8.7). Catalysed by butyryl-CoA dehydrogenase: 134179149; acyl-CoA dehydrogenase: 134190609.
Step 22: trans-Hex-2-enoyl-CoA <=> (S)-Hydroxyhexanoyl-CoA. (S)-Hydroxyhexanoyl-CoA <=> trans-Hex-2-enoyl-CoA + H2O (R04749, EC 4.2.1.17). Catalysed by enoyl-CoA hydratase: 134184935; enoyl-CoA hydratase / long-chain 3-hydroxyacyl-CoA dehydrogenase: 134183113.
Step 23: (S)-Hydroxyhexanoyl-CoA <=> 3-Oxohexanoyl-CoA. (S)-Hydroxyhexanoyl-CoA + NAD+ <=> 3-Oxohexanoyl-CoA + NADH + H+ (R04748, EC 1.1.1.211, 1.1.1.35). Catalysed by 3-hydroxyacyl-CoA dehydrogenase: 134195373; enoyl-CoA hydratase / long-chain 3-hydroxyacyl-CoA dehydrogenase: 134183113.
Step 24: 3-Oxohexanoyl-CoA <=> Butanoyl-CoA + Acetyl-CoA. Acetyl-CoA + Butanoyl-CoA <=> CoA + 3-Oxohexanoyl-CoA (R01177, EC 2.3.1.16). Catalysed by acetyl-CoA acyltransferase 2: 134181031.
Step 25: Butanoyl-CoA <=> Crotonoyl-CoA. Butanoyl-CoA + FAD <=> FADH2 + Crotonoyl-CoA (R01175, EC 1.3.8.1, 1.3.8.7). Catalysed by butyryl-CoA dehydrogenase: 134179149; acyl-CoA dehydrogenase: 134190609.
Step 26: Crotonoyl-CoA <=> (S)-3-Hydroxybutanoyl-CoA. (S)-3-Hydroxybutanoyl-CoA <=> Crotonoyl-CoA + H2O (R03026, EC 4.2.1.17). Catalysed by enoyl-CoA hydratase: 134184935; enoyl-CoA hydratase / long-chain 3-hydroxyacyl-CoA dehydrogenase: 134183113.
Step 27: (S)-3-Hydroxybutanoyl-CoA <=> Acetoacetyl-CoA. (S)-3-Hydroxybutanoyl-CoA + NAD+ <=> Acetoacetyl-CoA + NADH + H+ (R01975, EC 1.1.1.35). Catalysed by 3-hydroxyacyl-CoA dehydrogenase: 134195373.
Step 28: Acetoacetyl-CoA <=> Acetyl-CoA. 2 Acetyl-CoA <=> CoA + Acetoacetyl-CoA (R00238, EC 2.3.1.16). Catalysed by acetyl-CoA acyltransferase 2: 134181031.

## Fatty acid elongation in mitochondria (module M00085, complete in this genome)
Step 1: Acyl-CoA + Acetyl-CoA => 3-Oxoacyl-CoA. Acyl-CoA + Acetyl-CoA <=> CoA + 3-Oxoacyl-CoA (R00391, EC 2.3.1.16). Catalysed by acetyl-CoA acyltransferase 2: 134181031.
Step 2: 3-Oxoacyl-CoA => (3S)-3-Hydroxyacyl-CoA. (3S)-3-Hydroxyacyl-CoA + NAD+ <=> 3-Oxoacyl-CoA + NADH + H+ (R01778, EC 1.1.1.211, 1.1.1.35). Catalysed by 3-hydroxyacyl-CoA dehydrogenase: 134195373; enoyl-CoA hydratase / long-chain 3-hydroxyacyl-CoA dehydrogenase: 134183113.
Step 3: (3S)-3-Hydroxyacyl-CoA => trans-2,3-Dehydroacyl-CoA. (3S)-3-Hydroxyacyl-CoA <=> trans-2,3-Dehydroacyl-CoA + H2O (R02685, EC 4.2.1.17). Catalysed by enoyl-CoA hydratase: 134184935; enoyl-CoA hydratase / long-chain 3-hydroxyacyl-CoA dehydrogenase: 134183113.
Step 4: trans-2,3-Dehydroacyl-CoA => Acyl-CoA. Acyl-CoA + NADP+ <=> trans-2,3-Dehydroacyl-CoA + NADPH + H+ (R07162, EC 1.3.1.38). Catalysed by mitochondrial enoyl-[acyl-carrier protein] reductase / trans-2-enoyl-CoA reductase: 134184764.
Step 5: From the substrate of step 1: Butanoyl-CoA + Acetyl-CoA <=> 3-Oxohexanoyl-CoA. Reaction R01177 (134181031), as in step 24 of module M00087.
Step 6: 3-Oxohexanoyl-CoA <=> (S)-Hydroxyhexanoyl-CoA. Reaction R04748 (134195373, 134183113), as in step 23 of module M00087.
Step 7: (S)-Hydroxyhexanoyl-CoA <=> trans-Hex-2-enoyl-CoA. Reaction R04749 (134184935, 134183113), as in step 22 of module M00087.
Step 8: trans-Hex-2-enoyl-CoA => Hexanoyl-CoA. trans-Hex-2-enoyl-CoA + NADPH + H+ <=> Hexanoyl-CoA + NADP+ (R06985, EC 1.3.1.38). Catalysed by mitochondrial enoyl-[acyl-carrier protein] reductase / trans-2-enoyl-CoA reductase: 134184764.
Step 9: Hexanoyl-CoA + Acetyl-CoA <=> 3-Oxooctanoyl-CoA. Reaction R04747 (134181031), as in step 20 of module M00087.
Step 10: 3-Oxooctanoyl-CoA <=> (S)-3-Hydroxyoctanoyl-CoA. Reaction R04745 (134195373, 134183113), as in step 19 of module M00087.
Step 11: (S)-3-Hydroxyoctanoyl-CoA <=> trans-Oct-2-enoyl-CoA. Reaction R04746 (134184935, 134183113), as in step 18 of module M00087.
Step 12: trans-Oct-2-enoyl-CoA => Octanoyl-CoA. Octanoyl-CoA + NADP+ <=> trans-Oct-2-enoyl-CoA + NADPH + H+ (R03776, EC 1.3.1.38). Catalysed by mitochondrial enoyl-[acyl-carrier protein] reductase / trans-2-enoyl-CoA reductase: 134184764.
Step 13: Octanoyl-CoA + Acetyl-CoA <=> 3-Oxodecanoyl-CoA. Reaction R03778 (134181031), as in step 16 of module M00087.
Step 14: 3-Oxodecanoyl-CoA <=> (S)-Hydroxydecanoyl-CoA. Reaction R04743 (134195373, 134183113), as in step 15 of module M00087.
Step 15: (S)-Hydroxydecanoyl-CoA <=> trans-Dec-2-enoyl-CoA. Reaction R04744 (134184935, 134183113), as in step 14 of module M00087.
Step 16: trans-Dec-2-enoyl-CoA => Decanoyl-CoA. Decanoyl-CoA + NADP+ <=> trans-Dec-2-enoyl-CoA + NADPH + H+ (R04753, EC 1.3.1.38). Catalysed by mitochondrial enoyl-[acyl-carrier protein] reductase / trans-2-enoyl-CoA reductase: 134184764.
Step 17: Decanoyl-CoA + Acetyl-CoA <=> 3-Oxododecanoyl-CoA. Reaction R04742 (134181031), as in step 12 of module M00087.
Step 18: 3-Oxododecanoyl-CoA <=> (S)-3-Hydroxydodecanoyl-CoA. Reaction R04741 (134195373, 134183113), as in step 11 of module M00087.
Step 19: (S)-3-Hydroxydodecanoyl-CoA <=> 2-trans-Dodecenoyl-CoA. Reaction R04170 (134184935, 134183113), as in step 10 of module M00087.
Step 20: 2-trans-Dodecenoyl-CoA => Lauroyl-CoA. Lauroyl-CoA + NADP+ <=> 2-trans-Dodecenoyl-CoA + NADPH + H+ (R03856, EC 1.3.1.38). Catalysed by mitochondrial enoyl-[acyl-carrier protein] reductase / trans-2-enoyl-CoA reductase: 134184764.
Step 21: Lauroyl-CoA + Acetyl-CoA <=> 3-Oxotetradecanoyl-CoA. Reaction R03858 (134181031), as in step 8 of module M00087.
Step 22: 3-Oxotetradecanoyl-CoA <=> (S)-3-Hydroxytetradecanoyl-CoA. Reaction R04739 (134195373, 134183113), as in step 7 of module M00087.
Step 23: (S)-3-Hydroxytetradecanoyl-CoA <=> trans-Tetradec-2-enoyl-CoA. Reaction R04740 (134184935, 134183113), as in step 6 of module M00087.
Step 24: trans-Tetradec-2-enoyl-CoA => Tetradecanoyl-CoA. Tetradecanoyl-CoA + NADP+ <=> trans-Tetradec-2-enoyl-CoA + NADPH + H+ (R03989, EC 1.3.1.38). Catalysed by mitochondrial enoyl-[acyl-carrier protein] reductase / trans-2-enoyl-CoA reductase: 134184764.
Step 25: Tetradecanoyl-CoA + Acetyl-CoA <=> 3-Oxopalmitoyl-CoA. Reaction R03991 (134181031), as in step 4 of module M00087.
Step 26: 3-Oxopalmitoyl-CoA <=> (S)-3-Hydroxyhexadecanoyl-CoA. Reaction R04737 (134195373, 134183113), as in step 3 of module M00087.
Step 27: (S)-3-Hydroxyhexadecanoyl-CoA <=> trans-Hexadec-2-enoyl-CoA. Reaction R04738 (134184935, 134183113), as in step 2 of module M00087.
Step 28: trans-Hexadec-2-enoyl-CoA => Palmitoyl-CoA. Palmitoyl-CoA + NADP+ <=> trans-Hexadec-2-enoyl-CoA + NADPH + H+ (R01278, EC 1.3.1.38). Catalysed by mitochondrial enoyl-[acyl-carrier protein] reductase / trans-2-enoyl-CoA reductase: 134184764.

## Further reactions
* Acetyl-[acyl-carrier protein] + Malonyl-[acyl-carrier protein] => Acetoacetyl-[acp]. Acetyl-[acyl-carrier protein] + Malonyl-[acyl-carrier protein] <=> Acetoacetyl-[acp] + CO2 + Acyl-carrier protein (R04355, EC 2.3.1.179). Catalysed by 3-oxoacyl-[acyl-carrier-protein] synthase II: 134194905.
* But-2-enoyl-[acyl-carrier protein] => Butyryl-[acp]. Butyryl-[acp] + NADP+ <=> But-2-enoyl-[acyl-carrier protein] + NADPH + H+ (R04430, EC 1.3.1.-). Catalysed by mitochondrial enoyl-[acyl-carrier protein] reductase / trans-2-enoyl-CoA reductase: 134184764.
* Butyryl-[acp] + Malonyl-[acyl-carrier protein] => 3-Oxohexanoyl-[acp]. Butyryl-[acp] + Malonyl-[acyl-carrier protein] <=> 3-Oxohexanoyl-[acp] + CO2 + Acyl-carrier protein (R04952, EC 2.3.1.179). Catalysed by 3-oxoacyl-[acyl-carrier-protein] synthase II: 134194905.
* trans-Hex-2-enoyl-[acp] => Hexanoyl-[acp]. Hexanoyl-[acp] + NADP+ <=> trans-Hex-2-enoyl-[acp] + NADPH + H+ (R04956, EC 1.3.1.-). Catalysed by mitochondrial enoyl-[acyl-carrier protein] reductase / trans-2-enoyl-CoA reductase: 134184764.
* Hexanoyl-[acp] + Malonyl-[acyl-carrier protein] => 3-Oxooctanoyl-[acp]. Hexanoyl-[acp] + Malonyl-[acyl-carrier protein] <=> 3-Oxooctanoyl-[acp] + CO2 + Acyl-carrier protein (R04957, EC 2.3.1.179). Catalysed by 3-oxoacyl-[acyl-carrier-protein] synthase II: 134194905.
* trans-Oct-2-enoyl-[acp] => Octanoyl-[acp]. Octanoyl-[acp] + NADP+ <=> trans-Oct-2-enoyl-[acp] + NADPH + H+ (R04959, EC 1.3.1.-). Catalysed by mitochondrial enoyl-[acyl-carrier protein] reductase / trans-2-enoyl-CoA reductase: 134184764.
* Octanoyl-[acp] + Malonyl-[acyl-carrier protein] => 3-Oxodecanoyl-[acp]. Octanoyl-[acp] + Malonyl-[acyl-carrier protein] <=> 3-Oxodecanoyl-[acp] + CO2 + Acyl-carrier protein (R04960, EC 2.3.1.179). Catalysed by 3-oxoacyl-[acyl-carrier-protein] synthase II: 134194905.
* trans-Dec-2-enoyl-[acp] => Decanoyl-[acp]. Decanoyl-[acp] + NADP+ <=> trans-Dec-2-enoyl-[acp] + NADPH + H+ (R04962, EC 1.3.1.-). Catalysed by mitochondrial enoyl-[acyl-carrier protein] reductase / trans-2-enoyl-CoA reductase: 134184764.
* Decanoyl-[acp] + Malonyl-[acyl-carrier protein] => 3-Oxododecanoyl-[acp]. Decanoyl-[acp] + Malonyl-[acyl-carrier protein] <=> 3-Oxododecanoyl-[acp] + CO2 + Acyl-carrier protein (R04963, EC 2.3.1.179). Catalysed by 3-oxoacyl-[acyl-carrier-protein] synthase II: 134194905.
* trans-Dodec-2-enoyl-[acp] => Dodecanoyl-[acyl-carrier protein]. Dodecanoyl-[acyl-carrier protein] + NADP+ <=> trans-Dodec-2-enoyl-[acp] + NADPH + H+ (R04725, EC 1.3.1.-). Catalysed by mitochondrial enoyl-[acyl-carrier protein] reductase / trans-2-enoyl-CoA reductase: 134184764.
* Dodecanoyl-[acyl-carrier protein] + Malonyl-[acyl-carrier protein] => 3-Oxotetradecanoyl-[acp]. Dodecanoyl-[acyl-carrier protein] + Malonyl-[acyl-carrier protein] <=> 3-Oxotetradecanoyl-[acp] + CO2 + Acyl-carrier protein (R04726, EC 2.3.1.179). Catalysed by 3-oxoacyl-[acyl-carrier-protein] synthase II: 134194905.
* trans-Tetradec-2-enoyl-[acp] => Tetradecanoyl-[acp]. Tetradecanoyl-[acp] + NADP+ <=> trans-Tetradec-2-enoyl-[acp] + NADPH + H+ (R04967, EC 1.3.1.-). Catalysed by mitochondrial enoyl-[acyl-carrier protein] reductase / trans-2-enoyl-CoA reductase: 134184764.
* Tetradecanoyl-[acp] + Malonyl-[acyl-carrier protein] => 3-Oxohexadecanoyl-[acp]. Tetradecanoyl-[acp] + Malonyl-[acyl-carrier protein] <=> 3-Oxohexadecanoyl-[acp] + CO2 + Acyl-carrier protein (R04968, EC 2.3.1.179). Catalysed by 3-oxoacyl-[acyl-carrier-protein] synthase II: 134194905.
* trans-Hexadec-2-enoyl-[acp] => Hexadecanoyl-[acp]. Hexadecanoyl-[acp] + NADP+ <=> trans-Hexadec-2-enoyl-[acp] + NADPH + H+ (R04970, EC 1.3.1.-). Catalysed by mitochondrial enoyl-[acyl-carrier protein] reductase / trans-2-enoyl-CoA reductase: 134184764.
* (2E,6Z,9Z,12Z,15Z,18Z,21Z)-Tetracosaheptaenoyl-CoA => (3R,6Z,9Z,12Z,15Z,18Z,21Z)-3-Hydroxytetracosahexaenoyl-CoA. (3R,6Z,9Z,12Z,15Z,18Z,21Z)-3-Hydroxytetracosahexaenoyl-CoA <=> (2E,6Z,9Z,12Z,15Z,18Z,21Z)-Tetracosaheptaenoyl-CoA + H2O (R07935, EC 4.2.1.119). Catalysed by (3R)-3-hydroxyacyl-CoA dehydrogenase / 3a,7a,12a-trihydroxy-5b-cholest-24-enoyl-CoA hydratase / enoyl-CoA hydratase 2: 134191828.
* (3R,6Z,9Z,12Z,15Z,18Z,21Z)-3-Hydroxytetracosahexaenoyl-CoA => (6Z,9Z,12Z,15Z,18Z,21Z)-3-Oxotetracosahexaenoyl-CoA. (3R,6Z,9Z,12Z,15Z,18Z,21Z)-3-Hydroxytetracosahexaenoyl-CoA + NAD+ <=> (6Z,9Z,12Z,15Z,18Z,21Z)-3-Oxotetracosahexaenoyl-CoA + NADH + H+ (R07936, EC 1.1.1.-). Catalysed by (3R)-3-hydroxyacyl-CoA dehydrogenase / 3a,7a,12a-trihydroxy-5b-cholest-24-enoyl-CoA hydratase / enoyl-CoA hydratase 2: 134191828.
* (2E,6Z,9Z,12Z,15Z,18Z)-Tetracosahexaenoyl-CoA => (3R,6Z,9Z,12Z,15Z,18Z)-3-Hydroxytetracosapentaenoyl-CoA. (3R,6Z,9Z,12Z,15Z,18Z)-3-Hydroxytetracosapentaenoyl-CoA <=> (2E,6Z,9Z,12Z,15Z,18Z)-Tetracosahexaenoyl-CoA + H2O (R07951, EC 4.2.1.119). Catalysed by (3R)-3-hydroxyacyl-CoA dehydrogenase / 3a,7a,12a-trihydroxy-5b-cholest-24-enoyl-CoA hydratase / enoyl-CoA hydratase 2: 134191828.
* (3R,6Z,9Z,12Z,15Z,18Z)-3-Hydroxytetracosapentaenoyl-CoA => (6Z,9Z,12Z,15Z,18Z)-3-Oxotetracosapentaenoyl-CoA. (3R,6Z,9Z,12Z,15Z,18Z)-3-Hydroxytetracosapentaenoyl-CoA + NAD+ <=> (6Z,9Z,12Z,15Z,18Z)-3-Oxotetracosapentaenoyl-CoA + NADH + H+ (R07952, EC 1.1.1.-). Catalysed by (3R)-3-hydroxyacyl-CoA dehydrogenase / 3a,7a,12a-trihydroxy-5b-cholest-24-enoyl-CoA hydratase / enoyl-CoA hydratase 2: 134191828.
* Acetyl-CoA => Malonyl-CoA. ATP + Acetyl-CoA + HCO3- <=> ADP + Orthophosphate + Malonyl-CoA (R00742, EC 6.4.1.2). Catalysed by acetyl-CoA carboxylase / biotin carboxylase 1: 134190431.
* Hexadecanoic acid => Palmitoyl-CoA. ATP + Hexadecanoic acid + CoA <=> AMP + Palmitoyl-CoA + Diphosphate (R01280, EC 6.2.1.3). Catalysed by long-chain-fatty-acid---CoA ligase: 134180992.
* Hexadecanoyl-[acp] => 3-Oxostearoyl-[acp]. Hexadecanoyl-[acp] + Malonyl-[acyl-carrier protein] <=> 3-Oxostearoyl-[acp] + Acyl-carrier protein + CO2 (R07762, EC 2.3.1.179). Catalysed by 3-oxoacyl-[acyl-carrier-protein] synthase II: 134194905.
* 3-Oxostearoyl-CoA => 3-Hydroxyoctadecanoyl-CoA. 3-Oxostearoyl-CoA + NADPH + H+ <=> 3-Hydroxyoctadecanoyl-CoA + NADP+ (R07759, EC 1.1.1.330). Catalysed by 17beta-estradiol 17-dehydrogenase / very-long-chain 3-oxoacyl-CoA reductase: 134193374.
* L-Palmitoylcarnitine => Palmitoyl-CoA. Palmitoyl-CoA + L-Carnitine <=> CoA + L-Palmitoylcarnitine (R01923, EC 2.3.1.21). Catalysed by carnitine O-palmitoyltransferase 1, liver isoform: 134186280.
* Malonate => Malonyl-CoA. ATP + Malonate + CoA <=> AMP + Diphosphate + Malonyl-CoA (R12300, EC 6.2.1.76, 6.2.1.-). Catalysed by malonyl-CoA/methylmalonyl-CoA synthetase: 134182173.

## Other genes on the map
* 134186054: elongation of very long chain fatty acids protein 5 [K10244; EC 2.3.1.199]
* 134185861: elongation of very long chain fatty acids protein 4 [K10249; EC 2.3.1.199]

## Modules complete in this genome
* beta-Oxidation, acyl-CoA synthesis (M00086)
* Fatty acid elongation in mitochondria (M00085)
* beta-Oxidation (M00087)
